Cholesterol degradation in an organism or community that the file does not name
Subsystem of SRR9206083.asm1 (Gibbons-Lab/2021_microbiome_course_data), a genome-scale metabolic model of an organism or community that the file does not name. It holds 29 reactions and 2 genes.
The model file names no subsystems; reactions are grouped by the subsystem or pathway that their identifiers have in BiGG, VMH, KEGG or MetaCyc, so a group may be only a fragment of its pathway.

- Chsterol c + Nicotinamide adenine dinucleotide -> Cholest-4-en-3-one + H+ + Nicotinamide adenine dinucleotide - reduced in the cytosol. MNXR19104, encoded by k141_76_24.
- Cholest-4-en-3-one + Nicotinamide adenine dinucleotide - reduced + O2 -> H+ + H2O + 26-Hydroxycholest-4-en-3-one + Nicotinamide adenine dinucleotide in the cytosol. MNXR19061, no gene assigned.
- 26-Hydroxycholest-4-en-3-one + Nicotinamide adenine dinucleotide -> H+ + Nicotinamide adenine dinucleotide - reduced + 26-Oxocholest-4-en-3-one in the cytosol. CYP2, no gene assigned.
- H+ + Nicotinamide adenine dinucleotide - reduced + O2 + 26-Oxocholest-4-en-3-one -> 26-Carboxycholest-4-en-3-one + H2O + Nicotinamide adenine dinucleotide in the cytosol. CYP3, no gene assigned.
- ATP + 26-Carboxycholest-4-en-3-one + Coenzyme A + 3 H+ -> ADP + CoA-cholest-4-en-3-one C8 side chain + Phosphate in the cytosol. MNXR86378, no gene assigned.
- CoA-cholest-4-en-3-one C8 side chain + Flavin adenine dinucleotide oxidized -> CoA-24-ene-cholest-4-en-3-one C8 side chain + Flavin adenine dinucleotide reduced in the cytosol. MNXR87732, no gene assigned.
- CoA-24-ene-cholest-4-en-3-one C8 side chain + H2O <-> CoA-24-hydroxy-cholest-4-en-3-one C8 side chain in the cytosol. ECHA191, no gene assigned.
- CoA-24-hydroxy-cholest-4-en-3-one C8 side chain + Nicotinamide adenine dinucleotide -> H+ + Nicotinamide adenine dinucleotide - reduced + CoA-24-one-cholest-4-en-3-one C8 side chain in the cytosol. FADB2, no gene assigned.
- Coenzyme A + CoA-24-one-cholest-4-en-3-one C8 side chain -> CoA-cholest-4-en-3-one C5 side chain + Propanoyl-CoA in the cytosol. MNXR76950, no gene assigned.
- CoA-cholest-4-en-3-one C5 side chain + Flavin adenine dinucleotide oxidized -> CoA-22-ene-cholest-4-en-3-one C5 side chain + Flavin adenine dinucleotide reduced in the cytosol. MNXR87732, no gene assigned.
- CoA-22-ene-cholest-4-en-3-one C5 side chain + H2O <-> CoA-22-hydroxy-cholest-4-en-3-one C5 side chain in the cytosol. ECHA192, no gene assigned.
- CoA-22-hydroxy-cholest-4-en-3-one C5 side chain + Nicotinamide adenine dinucleotide -> H+ + Nicotinamide adenine dinucleotide - reduced + CoA-22-one-cholest-4-en-3-one C5 side chain in the cytosol. FADB3, no gene assigned.
- Coenzyme A + CoA-22-one-cholest-4-en-3-one C5 side chain -> Acetyl-CoA + CoA-cholest-4-en-3-one C3 side chain in the cytosol. MNXR22325, no gene assigned.
- CoA-cholest-4-en-3-one C3 side chain + Flavin adenine dinucleotide oxidized + H+ -> CoA-20-ene-cholest-4-en-3-one C5 side chain + Flavin adenine dinucleotide reduced in the cytosol. MNXR87738, no gene assigned.
- CoA-20-ene-cholest-4-en-3-one C5 side chain + H2O <-> CoA-20-hydroxy-cholest-4-en-3-one C5 side chain in the cytosol. ECHA193, no gene assigned.
- CoA-20-hydroxy-cholest-4-en-3-one C5 side chain -> Androst-4-ene-3,17-dione + 4 H+ + Propanoyl-CoA in the cytosol. MNXR76960, no gene assigned.
- Androst-4-ene-3,17-dione + Nicotinamide adenine dinucleotide -> Androsta-1,4-diene-3,17-dione + H+ + Nicotinamide adenine dinucleotide - reduced in the cytosol. MNXR85993, no gene assigned.
- Androsta-1,4-diene-3,17-dione + H+ + Nicotinamide adenine dinucleotide - reduced + O2 -> 9alpha-Hydroxyandrosta-1,4-diene-3,17-dione + H2O + Nicotinamide adenine dinucleotide in the cytosol. R09860, no gene assigned.
- 9alpha-Hydroxyandrosta-1,4-diene-3,17-dione -> Secophenol in the cytosol. MNXR19078, no gene assigned.
- Secophenol + Reduced FMN + O2 -> 3,4-Dihydroxy-9,10-secoandrosta-1,3,5(10)-triene-9,17-dione + FMN C17H19N4O9P + H2O in the cytosol. MNXR75761, no gene assigned.
- 3,4-Dihydroxy-9,10-secoandrosta-1,3,5(10)-triene-9,17-dione + O2 -> 9,10-disecoandrosta-1(10),2-dien-4-oate in the cytosol. R04597, no gene assigned.
- 9,10-disecoandrosta-1(10),2-dien-4-oate + H2O -> (2Z,4Z)-2-Hydroxyhexa-2,4-dienoic acid + 3-[(3aS,4S,7aS)-7a-Methyl-1,5-dioxo-octahydro-1H-inden-4-yl]propanoic acid in the cytosol. MNXR76953, no gene assigned.
- H2O + (2Z,4Z)-2-Hydroxyhexa-2,4-dienoic acid -> 4-Hydroxy-2-oxohexanoic acid + H+ in the cytosol. R09960, no gene assigned.
- ATP + Coenzyme A + 3 H+ + 3-[(3aS,4S,7aS)-7a-Methyl-1,5-dioxo-octahydro-1H-inden-4-yl]propanoic acid -> AMP + 3-[(3aS,4S,7aS)-7a-Methyl-1,5-dioxo-octahydro-1H-inden-4-yl]propanoyl-CoA; + Diphosphate in the cytosol. MNXR22341, encoded by k141_44_123.
- H+ + 3-[(3aS,4S,7aS)-7a-Methyl-1,5-dioxo-octahydro-1H-inden-4-yl]propanoyl-CoA; + Nicotinamide adenine dinucleotide - reduced -> 5-hydroxy-3-[(3aS,4S,5R,7aS)-7a-methyl-1,5-dioxo-octahydro-1H-inden-4-yl]propanoyl-CoA + Nicotinamide adenine dinucleotide in the cytosol. HIPB, no gene assigned.
- 5-hydroxy-3-[(3aS,4S,5R,7aS)-7a-methyl-1,5-dioxo-octahydro-1H-inden-4-yl]propanoyl-CoA + Flavin adenine dinucleotide oxidized -> Flavin adenine dinucleotide reduced + (2E)-3-[(3aS,4S,5R,7aS)-5-hydroxy-7a-methyl-1-oxo-octahydro-1H-inden-4-yl]prop-2-enoyl-CoA in the cytosol. MNXR87739, no gene assigned.
- H2O + (2E)-3-[(3aS,4S,5R,7aS)-5-hydroxy-7a-methyl-1-oxo-octahydro-1H-inden-4-yl]prop-2-enoyl-CoA -> 3-[(3aS,4S,5R,7aS)-5-hydroxy-7a-methyl-1-oxo-octahydro-1H-inden-4-yl]-3-hydroxypropanoyl-CoA in the cytosol. MNXR84970, no gene assigned.
- 3-[(3aS,4S,5R,7aS)-5-hydroxy-7a-methyl-1-oxo-octahydro-1H-inden-4-yl]-3-hydroxypropanoyl-CoA + Nicotinamide adenine dinucleotide -> H+ + 3-[(3aS,4S,5R,7aS)-5-hydroxy-7a-methyl-1-oxo-octahydro-1H-inden-4-yl]-3-oxopropanoyl-CoA + Nicotinamide adenine dinucleotide - reduced in the cytosol. MNXR22345, no gene assigned.
- H2O + 3-[(3aS,4S,5R,7aS)-5-hydroxy-7a-methyl-1-oxo-octahydro-1H-inden-4-yl]-3-oxopropanoyl-CoA -> Acetyl-CoA + 3-[(3aS,4S,5R,7aS)-5-hydroxy-7a-methyl-1-oxo-octahydro-1H-indene-4-carboxylate in the cytosol. HIAA, no gene assigned.

Genes: k141_76_24, k141_44_123